Glycolysis in Pseudoxanthomonas mexicana CCH9 G4
Subsystem of EMBL GEMs Pseudoxanthomonas mexicana CCH9 G4, a genome-scale metabolic model of Pseudoxanthomonas mexicana CCH9 G4. It holds 3 reactions and 1 gene.
The model file names no subsystems; reactions are grouped by the subsystem or pathway that their identifiers have in BiGG, VMH, KEGG or MetaCyc, so a group may be only a fragment of its pathway.

1. Dehydrogluconokinase (2DHGLCK), EC 2.7.1.13
   ATP + 2 H+ + 2-Dehydro-D-gluconate -> ADP + 6-Phospho-2-dehydro-D-gluconate  (cytosol)

2. Phosphogluconate 2 dehydrogenase (PGLCNDH), EC 1.1.1.43
   Nicotinamide adenine dinucleotide phosphate - reduced + 6-Phospho-2-dehydro-D-gluconate <-> 6-Phospho-D-gluconate + 2 H+ + Nicotinamide adenine dinucleotide phosphate  (cytosol)
   Genes: WP_062353478.1

3. GADktpp, EC 1.1.99.3
   Flavin adenine dinucleotide oxidized [cytosol] + D-Gluconate [periplasm] <-> Flavin adenine dinucleotide reduced [cytosol] + 2-Dehydro-D-gluconate [periplasm]